One subsystem of 469618.10 (emmamglass/PATHGENN), a genome-scale metabolic model of Fusobacterium varium ATCC 27725: 4 reactions and 8 genes.
The model file names no subsystems; reactions are grouped by the subsystem or pathway that their identifiers have in BiGG, VMH, KEGG or MetaCyc, so a group may be only a fragment of its pathway.
The model names genes by KEGG entries, such as gms:SOIL9_79060. These are probably homologs, not this organism's own genes.

1. NIT2 (NITRILASE 2), EC 3.5.5.1
   PACT + NH3 → Benzyl cyanide + 2 H2O + H+  (cytosol)
   Genes: gms:SOIL9_79060 or ful:C4N20_08085

2. Acrylamidase, EC 3.5.1.4
   Acrylamide + H2O → Acrylate + NH3  (cytosol)
   Genes: ful:C4N20_07140 or lagg:B0E33_10030

3. rxn03799, EC 2.8.3.12
   Acetyl-CoA + Acrylate ⇌ Acrylyl-CoA + Acetate  (cytosol)
   Genes: fnf:BSQ88_06960 or fnf:BSQ88_06955

4. rxn03798, EC 2.8.3.1
   Acetate + Lactoyl-CoA ⇌ Acetyl-CoA + L-Lactate  (cytosol)
   Genes: fva:FV113G1_26860 or cpro:CPRO_16170

Subsystem: Styrene degradation